A KEGG organism pathway
Organism: Dehalococcoides mccartyi CG5 (Prokaryotes > Bacteria > Chloroflexota > Dehalococcoides)
Projected from a reference pathway through KEGG orthologs, so not all of it need apply to this organism.

Reaction sequence 1 (genes listed for only part of it):
1. Malonyl-[acyl-carrier protein] => Malonyl-[acp] methyl ester. Reaction R09543. No gene is listed for this step.
2. Malonyl-[acp] methyl ester => 3-Ketoglutaryl-[acp] methyl ester. Malonyl-[acp] methyl ester + Malonyl-[acyl-carrier protein] <=> 3-Ketoglutaryl-[acp] methyl ester + CO2 + Acyl-carrier protein (R10115, EC 2.3.1.179). Catalysed by 3-oxoacyl-[acyl-carrier-protein] synthase II: X794_04175.
3. 3-Ketoglutaryl-[acp] methyl ester => 3-Hydroxyglutaryl-[acp] methyl ester. 3-Ketoglutaryl-[acp] methyl ester + NADPH + H+ <=> 3-Hydroxyglutaryl-[acp] methyl ester + NADP+ (R10116, EC 1.1.1.100). Catalysed by 3-oxoacyl-[acyl-carrier protein] reductase: X794_05350.
4. 3-Hydroxyglutaryl-[acp] methyl ester => Enoylglutaryl-[acp] methyl ester. Reaction R10117. No gene is listed for this step.
5. Enoylglutaryl-[acp] methyl ester => Glutaryl-[acp] methyl ester. Enoylglutaryl-[acp] methyl ester + NADPH + H+ <=> Glutaryl-[acp] methyl ester + NADP+ (R10118, EC 1.3.1.10). Catalysed by enoyl-[acyl-carrier protein] reductase I: X794_05325.
6. Glutaryl-[acp] methyl ester => 3-Ketopimeloyl-[acp] methyl ester. Glutaryl-[acp] methyl ester + Malonyl-[acyl-carrier protein] <=> 3-Ketopimeloyl-[acp] methyl ester + CO2 + Acyl-carrier protein (R10119, EC 2.3.1.179). Catalysed by 3-oxoacyl-[acyl-carrier-protein] synthase II: X794_04175.
7. 3-Ketopimeloyl-[acp] methyl ester => 3-Hydroxypimeloyl-[acp] methyl ester. 3-Ketopimeloyl-[acp] methyl ester + NADPH + H+ <=> 3-Hydroxypimeloyl-[acp] methyl ester + NADP+ (R10120, EC 1.1.1.100). Catalysed by 3-oxoacyl-[acyl-carrier protein] reductase: X794_05350.
8. 3-Hydroxypimeloyl-[acp] methyl ester => Enoylpimeloyl-[acp] methyl ester. Reaction R10121. No gene is listed for this step.
9. Enoylpimeloyl-[acp] methyl ester => Pimeloyl-[acyl-carrier protein] methyl ester. Enoylpimeloyl-[acp] methyl ester + NADPH + H+ <=> Pimeloyl-[acyl-carrier protein] methyl ester + NADP+ (R10122, EC 1.3.1.10). Catalysed by enoyl-[acyl-carrier protein] reductase I: X794_05325.
10. Pimeloyl-[acyl-carrier protein] methyl ester => Pimeloyl-[acyl-carrier protein]. Reaction R09725. No gene is listed for this step.

Further reactions:
* Biotin => Biotinyl-5'-AMP. ATP + Biotin <=> Diphosphate + Biotinyl-5'-AMP (R01074, EC 6.3.4.15). Catalysed by BirA family transcriptional regulator, biotin operon repressor / biotin---[acetyl-CoA-carboxylase] ligase: X794_03760.
* Biotinyl-5'-AMP => Holo-[carboxylase]. Biotinyl-5'-AMP + Apo-[carboxylase] <=> AMP + Holo-[carboxylase] (R05145, EC 6.3.4.15). Catalysed by BirA family transcriptional regulator, biotin operon repressor / biotin---[acetyl-CoA-carboxylase] ligase: X794_03760.

Name of this pathway: Biotin metabolism - Dehalococcoides mccartyi CG5
KEGG pathway dmz00780
Class: Metabolism > Metabolism of cofactors and vitamins
